One subsystem of Path2Models BMID000000141594, a genome-scale metabolic model of Pelagibacterium halotolerans (strain JCM 15775 / CGMCC 1.7692 / B2): 2 reactions and 2 genes.
The model assigns no subsystems; reactions are grouped by the KEGG pathway of their KEGG reaction, so a group may be only a fragment of its pathway. Arrows are two-way because the pipeline did not curate directions.

1. acetyl-CoA:demethylphosphinothricin N-acetyltransferase, EC 2.3.1.-
   H(+) + CoA + N-acetyl demethylphosphinothricin <=> acetyl-CoA(4-) + demethyl-phosphinothricin  (intracellular)
   Genes: KKY_3708
   KEGG R08871

2. alpha-D-Ribose-1,2-cyclic-phosphate-5-phosphate + H2O <=> D-Ribose 1,5-bisphosphate, EC 3.1.4.55
   kegg_C20440 + H2O <=> alpha-D-ribose 1,5-bisphosphate  (intracellular)
   Genes: KKY_1427
   KEGG R10205

Subsystem: Phosphonate and phosphinate metabolism